filtered-Reactions.tbl (DriesClose/Validation-PaRMMoSaHN): cyanide detoxification I
Organism: an organism or community that the file does not name
3 reactions and 2 genes.

1. Cysteine hydrogen-sulfide-lyase (adding HCN) (rxn02041_c0), EC 4.4.1.9
   HCN + Cysteine ⇌ H+ + H2S + L-3-Cyanoalanine  (cytosol)
   Genes: EABAIN_02550 or EABAIN_04235

2. L-cysteine hydrogen-sulfide-lyase (adding HCN) (rxn02516_c0), EC 4.4.1.9
   L-Cysteine + HCN → H+ + H2S + L-3-Cyanoalanine  (cytosol)
   Genes: EABAIN_02550 or EABAIN_04235

3. Cysteine hydrogen-sulfide-lyase (adding HCN) (rxn15370_c0), EC 4.4.1.9
   HCN + D-Cysteine → H+ + H2S + L-3-Cyanoalanine  (cytosol)
   Genes: EABAIN_02550 or EABAIN_04235

Genes: EABAIN_02550, EABAIN_04235